One subsystem of EMBL GEMs Paracoccus yeei FDAARGOS 252, a genome-scale metabolic model of Paracoccus yeei FDAARGOS 252: 20 reactions and 24 genes.
The model file names no subsystems; reactions are grouped by the subsystem or pathway that their identifiers have in BiGG, VMH, KEGG or MetaCyc, so a group may be only a fragment of its pathway.

1. Alcohol dehydrogenase (ethanol, NADP), EC 1.1.1.1, 1.1.1.184, 1.1.1.2
   Ethanol + Nicotinamide adenine dinucleotide phosphate ⇌ Acetaldehyde + H+ + Nicotinamide adenine dinucleotide phosphate - reduced  (cytosol)
   Genes: WP_080621201.1

2. Enolase, EC 4.2.1.11
   D-Glycerate 2-phosphate ⇌ H2O + Phosphoenolpyruvate  (cytosol)
   Genes: WP_080622455.1

3. Pyruvate kinase, EC 2.7.1.40
   ADP + H+ + Phosphoenolpyruvate → ATP + Pyruvate  (cytosol)
   Genes: pyk or WP_080620720.1

4. Pyruvate-ferredoxin oxidoreductase, EC 1.2.7.1, 1.2.7.11
   Coenzyme A + Pyruvate + 2 Oxidized ferredoxin → Acetyl-CoA + CO2 + H+ + 2 Reduced ferredoxin  (cytosol)

5. Fructose-bisphosphate aldolase, EC 4.1.2.13
   D-Fructose 1,6-bisphosphate ⇌ Dihydroxyacetone phosphate + Glyceraldehyde 3-phosphate  (cytosol)
   Genes: fba

6. Triose-phosphate isomerase, EC 5.3.1.1
   Dihydroxyacetone phosphate ⇌ Glyceraldehyde 3-phosphate  (cytosol)
   Genes: WP_080620890.1 or WP_080621942.1

7. Glyceraldehyde-3-phosphate dehydrogenase, EC 1.2.1.59
   Glyceraldehyde 3-phosphate + Nicotinamide adenine dinucleotide + Phosphate ⇌ 3-Phospho-D-glyceroyl phosphate + H+ + Nicotinamide adenine dinucleotide - reduced  (cytosol)
   Genes: gap

8. Phosphoglycerate kinase, EC 2.7.2.3
   3-Phospho-D-glycerate + ATP ⇌ 3-Phospho-D-glyceroyl phosphate + ADP  (cytosol)
   Genes: WP_080620890.1

9. Fructose-bisphosphatase, EC 3.1.3.11
   D-Fructose 1,6-bisphosphate + H2O → D-Fructose 6-phosphate + Phosphate  (cytosol)
   Genes: WP_080620766.1 or WP_080621614.1

10. Glucose-6-phosphate isomerase, EC 5.3.1.9
   D-Glucose 6-phosphate ⇌ D-Fructose 6-phosphate  (cytosol)
   Genes: WP_080622867.1

11. Glycine-cleavage complex, EC 1.8.1.4
   Nicotinamide adenine dinucleotide + Dihydrolipolprotein → H+ + Nicotinamide adenine dinucleotide - reduced + Lipoylprotein  (cytosol)

12. Hexokinase (D-glucose:ATP), EC 2.7.1.2
   ATP + D-Glucose → ADP + D-Glucose 6-phosphate + H+  (cytosol)
   Genes: E2975_RS10845

13. PEPCK re, EC 4.1.1.32
   GTP + Oxaloacetate → CO2 + GDP + Phosphoenolpyruvate  (cytosol)
   Genes: E2975_RS21310

14. Phosphoglycerate mutase, EC 5.4.2.12
   D-Glycerate 2-phosphate ⇌ 3-Phospho-D-glycerate  (cytosol)
   Genes: WP_080620095.1 or WP_080621688.1

15. 1,4-alpha-glucan branching enzyme (glycogen -> bglycogen), EC 2.4.1.18
   Glycogen → Branching glycogen  (cytosol)
   Genes: WP_080621841.1

16. Glycogen phosphorylase, EC 2.4.1.1
   Branching glycogen + Phosphate → D-Glucose 1-phosphate  (cytosol)
   Genes: WP_080621837.1

17. Glucose-1-phosphate adenylyltransferase, EC 2.7.7.27
   ATP + D-Glucose 1-phosphate + H+ → ADPglucose + Diphosphate  (cytosol)
   Genes: WP_036763977.1 or WP_080620361.1 or WP_080621840.1

18. Glycogen synthase (ADPGlc), EC 2.4.1.21
   ADPglucose → ADP + Glycogen + H+  (cytosol)
   Genes: WP_080621042.1 or WP_080621839.1

19. Glycogen phosphorylase
   Glycogen + Phosphate → D-Glucose 1-phosphate  (cytosol)
   Genes: WP_080621837.1 or WP_080621841.1

20. Glycogen debranching enzyme (bglycogen -> glycogen), EC 2.4.1.18
   Branching glycogen → Glycogen  (cytosol)
   Genes: WP_080620320.1 or WP_080621838.1

Genes: WP_080621201.1, WP_080622455.1, fba, WP_080620766.1, WP_080621614.1, gap, WP_080621841.1, WP_080621837.1, WP_080621042.1, WP_080621839.1, WP_080620320.1, WP_080621838.1, WP_036763977.1, WP_080620361.1, WP_080621840.1, E2975_RS10845, E2975_RS21310, WP_080622867.1, WP_080620890.1, WP_080620095.1, WP_080621688.1, pyk, WP_080620720.1, WP_080621942.1

Subsystem: Glycolysis / Gluconeogenesis